Lysine metabolism in Brachyspira pilosicoli P43 6 78
Subsystem of AGORA2 Brachyspira pilosicoli P43 6 78, a genome-scale metabolic model of Brachyspira pilosicoli P43 6 78, version 2.01. It holds 8 reactions and 13 genes.

reaction | equation | compartment | EC | gene rule | PMID
Lysine biosynthesis AAA pathway 2/AcetylCoA to Lysine | N2-Acetyl-L-aminoadipyl-delta-phosphate + NADPH => N2-Acetyl-L-aminoadipate semialdehyde + NADP+ + phosphate | cytosol | - | BPP43_RS08665 or WP_013244111.1 | -
Acetyl-L,L-diaminopimelate aminotransferase | 2-Oxoglutarate + N6-Acetyl-LL-2,6-diaminoheptanedioate <=> N Acetyl L 2 amino 6 oxopimelate + L-glutamate | cytosol | 2.6.1.- | BPP43_RS09620 | -
succinyldiaminopimelate transaminase | 2-Oxoglutarate + N-Succinyl-LL-2,6-diaminoheptanedioate <=> L-glutamate + N-Succinyl-2-L-amino-6-oxoheptanedioate | cytosol | 2.6.1.17 | BPP43_RS01470 | -
N2-(D-1-carboxylethyl)-L-lysine:NADP+ oxidoreductase (L-lysine-forming) | H2O + Lysopine + NADP+ <=> H+ + L-lysine + NADPH + Pyruvate | cytosol | - | BPP43_RS02450 or WP_015274061.1 | -
N-acetyl-L,L-diaminopimelate deacetylase irreversible | H2O + N6-Acetyl-LL-2,6-diaminoheptanedioate => LL-2,6-Diaminoheptanedioate + Acetate | cytosol | - | BPP43_RS06000 or BPP43_RS05520 or BPP43_RS02620 | -
diaminopimelate epimerase | LL-2,6-Diaminoheptanedioate <=> meso-2,6-Diaminoheptanedioate | cytosol | 5.1.1.7 | BPP43_RS01840 or WP_013243183.1 | -
diaminopimelate decarboxylase | meso-2,6-Diaminoheptanedioate + H+ => CO2 + L-lysine | cytosol | 4.1.1.20 | BPP43_RS02185 or WP_013243110.1 | -
L-2-Amino-6-oxopimelate conversion to 2,3,4,5-Tetrahydrodipicolinate (spontaneous) | L-2-Amino-6-oxopimelate => H2O + H+ + 2,3,4,5-Tetrahydrodipicolinate | cytosol | - | - | -